Propanoate metabolism in Streptococcus pyogenes M1 476
Subsystem of 1207470.4 (emmamglass/Bacterial_Pathogens_GENRE_Database), a genome-scale metabolic model of Streptococcus pyogenes M1 476. It holds 5 reactions and 11 genes.
The model file names no subsystems; reactions are grouped by the subsystem or pathway that their identifiers have in BiGG, VMH, KEGG or MetaCyc, so a group may be only a fragment of its pathway.
Gene identifiers with a prefix, such as spy:SPy_0141, appear to be sequence matches in KEGG and can belong to other species.

- Acetate + Acetoacetyl-CoA ⇌ Acetyl-CoA + Acetoacetate in the cytosol. Acetoacetyl-CoA:acetate CoA-transferase (EC 2.8.3.-, 2.8.3.8), encoded by spy:SPy_0141 or spy:SPy_1639 or spy:SPy_1638 or spy:SPy_0142.
- Propionate + ATP ⇌ Propionyl phosphate + ADP in the cytosol. ATP:propanoate phosphotransferase (EC 2.7.2.1, 2.7.2.15), encoded by spy:SPy_0109 or achr:C2U31_11105.
- Phosphate + Propionyl-CoA ⇌ CoA + Propionyl phosphate in the cytosol. PTAALT-RXN (EC 2.3.1.-, 2.3.1.222, 2.3.1.8), encoded by spy:SPy_1128.
- 2-Hydroxybutyrate + NAD ⇌ 2-Oxobutyrate + NADH + H+ in the cytosol. 2-Hydroxybutyrate:NAD+ oxidoreductase (EC 1.1.1.27), encoded by spy:SPy_1151.
- CoA + 2-Oxobutyrate ⇌ Propionyl-CoA + Formate in the cytosol. 2-Oxobutanoate formate lyase (EC 2.3.1.-, 2.3.1.54), encoded by spy:SPy_1849 or spy:SPy_2049 or spz:M5005_Spy1743.

Genes: spy:SPy_0141, spy:SPy_1639, spy:SPy_1638, spy:SPy_0142, spy:SPy_0109, achr:C2U31_11105, spy:SPy_1151, spy:SPy_1849, spy:SPy_2049, spz:M5005_Spy1743, spy:SPy_1128